Organism: Homo sapiens
Category: Metabolic

Reactions and transport
1. NADH + Dihydroxyacetone phosphate + Hydrogen Ion => NAD + Glycerol 3-phosphate; catalyst: Glycerol-3-phosphate dehydrogenase [NAD(+)], cytoplasmic (GPD1)
2. Nervonoyl-CoA + Glycerol 3-phosphate => Coenzyme A + LPA(24:1(15Z)/0:0); catalyst: Glycerol-3-phosphate acyltransferase 1, mitochondrial (GPAM)
3. Stearoyl-CoA + LPA(24:1(15Z)/0:0) => Coenzyme A + PA(24:1(15Z)/18:0); catalyst: 1-acyl-sn-glycerol-3-phosphate acyltransferase alpha (AGPAT1)
4. Water + PA(24:1(15Z)/18:0) => DG(24:1(15Z)/18:0/0:0) + Phosphate; catalyst: Phosphatidate phosphatase LPIN1 (LPIN1)
5. Linoleoyl-CoA + DG(24:1(15Z)/18:0/0:0) => Coenzyme A + TG(24:1(15Z)/18:0/18:2(9Z,12Z)); catalyst: Diacylglycerol O-acyltransferase 1 (DGAT1)

Linked pathways
Glycolysis via Dihydroxyacetone phosphate

Proteins
Glycerol-3-phosphate acyltransferase 1, mitochondrial (GPAM, Q9HCL2); Glycerol-3-phosphate dehydrogenase [NAD(+)], cytoplasmic (GPD1, P21695); 1-acyl-sn-glycerol-3-phosphate acyltransferase alpha (AGPAT1, Q99943); Diacylglycerol O-acyltransferase 1 (DGAT1, O75907); Phosphatidate phosphatase LPIN1 (LPIN1, Q14693)

Metabolites
Coenzyme A; DG(24:1(15Z)/18:0/0:0); Dihydroxyacetone phosphate; Glycerol 3-phosphate; Hydrogen Ion; LPA(24:1(15Z)/0:0); Linoleoyl-CoA; NAD; NADH; Nervonoyl-CoA; PA(24:1(15Z)/18:0); Phosphate; Stearoyl-CoA; TG(24:1(15Z)/18:0/18:2(9Z,12Z)); Water

Description
A triglyceride (TG, triacylglycerol, TAG, or triacylglyceride) is an ester derived from glycerol and three fatty acids. Triglycerides are the main constituents of body fat in humans and other animals, as well as vegetable fat. They are also present in the blood to enable the bidirectional transference of adipose fat and blood glucose from the liver, and are a major component of human skin oils. (Wikipedia) De novo biosynthesis of triglycerides is also known as the phosphatidic acid pathway, and it is mainly associated with the liver and adipose tissue. All membrane-localized enzymes are coloured dark green in the image. First, dihydroxyacetone phosphate (or glycerone phosphate) from glycolysis is used by the cytosolic enzyme glycerol-3-phosphate dehydrogenase [NAD(+)] to synthesize sn-glycerol 3-phosphate. Second, the mitochondrial outer membrane enzyme glycerol-3-phosphate acyltransferase esterifies an acyl-group to the sn-1 position of sn-glycerol 3-phosphate to form 1-acyl-sn-glycerol 3-phosphate (lysophosphatidic acid or LPA). The next three steps are localized to the endoplasmic reticulum membrane. The enzyme 1-acyl-sn-glycerol-3-phosphate acyltransferase converts LPA into phosphatidic acid (1,2-diacyl-sn-glycerol 3-phosphate) by esterifying an acyl-group to the sn-2 position of the glycerol backbone. Next, magnesium-dependent phosphatidate phosphatase catalyzes the conversion of phosphatidic acid into diacylglycerol. Last, the enzyme diacylglycerol O-acyltransferase synthesizes triacylglycerol from diacylglycerol and a fatty acyl-CoA.

References
PMID 18238778, PMID 21873652, PMID 16214399, PMID 8944226, PMID 24549054, PMID 7772607, PMID 14702039, PMID 17974005

Pathway: De Novo Triacylglycerol Biosynthesis TG(24:1(15Z)/18:0/18:2(9Z,12Z)) (SMP0023817, PW024692)